One subsystem of Gut microbiome atlas model msp_0273, a genome-scale metabolic model of [Clostridium] sp. CAG:510 (metagenomic species pangenome msp_0273): 13 reactions.
The model file names no subsystems; reactions are grouped by the subsystem or pathway that their identifiers have in BiGG, VMH, KEGG or MetaCyc, so a group may be only a fragment of its pathway.

- Tartrate -> H2O + Oxaloacetate in the cytosol. (R,R)-Tartrate hydro-lyase (EC 4.2.1.32, 4.2.1.81), no gene assigned.
- H2O + 2-Phosphoglycolate -> Phosphate + H+ + Glycolate in the cytosol. 2-Phosphoglycolate phosphohydrolase (EC 3.1.3.18), no gene assigned.
- O2 + Glycolate -> H2O2 + Glyoxalate in the cytosol. (S)-2-Hydroxy-acid:oxygen 2-oxidoreductase (EC 1.1.3.15), no gene assigned.
- NADPH + Glyoxalate + H+ -> NADP + Glycolate in the cytosol. Glycolate:NADP+ oxidoreductase (EC 1.1.1.79, 1.1.1.26), no gene assigned.
- NADH + Glyoxalate + H+ -> NAD + Glycolate in the cytosol. Glycolate:NAD+ oxidoreductase (EC 1.1.1.26, 1.1.1.29), no gene assigned.
- Hydroxypyruvate <-> Tartronate semialdehyde in the cytosol. Hydroxypyruvate ketol-isomerase (EC 5.3.1.22), no gene assigned.
- NADH + H+ + Tartronate semialdehyde -> NAD + Glycerate in the cytosol. (R)-Glycerate:NAD+ oxidoreductase (EC 1.1.1.60), no gene assigned.
- NADPH + H+ + Tartronate semialdehyde -> NADP + Glycerate in the cytosol. (R)-Glycerate:NADP+ oxidoreductase (EC 1.1.1.60), no gene assigned.
- NAD + 1,2-Ethanediol <-> NADH + H+ + Glycolaldehyde in the cytosol. Glycol:NAD+ oxidoreductase (EC 1.1.1.77), no gene assigned.
- H2O + NAD + Glycolaldehyde -> NADH + 2 H+ + Glycolate in the cytosol. glycolaldehyde:NAD+ oxidoreductase (EC 1.2.1.21), no gene assigned.
- NADPH + H+ + Acetoacetyl-CoA -> NADP + (R)-3-Hydroxybutanoyl-CoA in the cytosol. (R)-3-Hydroxybutanoyl-CoA:NADP+ oxidoreductase (EC 1.1.1.36), no gene assigned.
- (R)-3-Hydroxybutanoyl-CoA <-> H2O + Crotonyl-CoA in the cytosol. (3R)-3-Hydroxybutanoyl-CoA hydro-lyase (EC 4.2.1.55), no gene assigned.
- 2-Oxoglutarate + L-Glutamine + 2 H+ + 2 Reducedferredoxin -> 2 L-Glutamate + 2 Oxidizedferredoxin in the cytosol. L-Glutamate:ferredoxin oxidoreductase (transaminating) (EC 1.4.7.1), no gene assigned.

Subsystem: Glyoxylate and dicarboxylate metabolism